AspWSBS2006 (maureencarey/paradigm), a genome-scale metabolic model of an organism or community that the file does not name: subsystems with one or two reactions
The model file names no subsystems; reactions are grouped by the subsystem or pathway that their identifiers have in BiGG, VMH, KEGG or MetaCyc, so a group may be only a fragment of its pathway.

Biomass and maintenance functions
1. Nucleoside-triphosphatase (ATP), EC 3.6.4.11, 3.6.3.27, 3.6.4.2, 3.6.3.15, 3.6.4.4, 3.6.3.12, 3.6.3.20, 3.6.4.9, 3.6.3.25, 3.6.3.28, 3.6.3.22, 3.6.3.5, 3.6.3.37, 3.6.3.50, 3.6.3.51, 3.6.3.6, 3.6.3.7, 3.6.4.12, 3.6.3.46, 3.6.4.3, 3.6.4.6, 3.6.3.1, 3.6.3.9, 3.6.3.19, 3.6.3.39, 3.6.3.54, 3.6.4.10, 3.6.1.3, 3.6.4.8, 3.6.3.38, 3.6.3.26, 3.6.3.3, 3.6.3.2, 3.6.3.23, 3.6.3.21, 3.6.3.29, 3.6.3.42, 3.6.3.17, 3.6.3.40, 3.6.3.32, 3.6.3.43, 3.6.3.47, 3.6.3.30, 3.6.3.31, 3.6.3.44, 3.6.3.4, 3.6.1.8, 3.6.3.48, 3.6.3.53, 3.6.4.1, 3.6.3.8, 3.6.4.5, 3.6.3.18, 3.6.3.24, 3.6.1.5, 3.6.3.36, 3.6.3.14, 3.6.3.34, 3.6.3.41, 3.6.3.35, 3.6.4.7, 3.6.3.33, 3.6.3.52, 3.6.4.13, 3.6.3.10, 3.6.3.11, 3.6.3.16, 3.6.1.15, 3.6.3.49
   ATP + H2O => ADP + H+ + Phosphate  (cytosol)
   Genes: A8A55_0128-t41_1-p1 or A8A55_0820-t41_1-p1 or A8A55_1152-t41_1-p1 or A8A55_1380-t41_1-p1 or A8A55_1663-t41_1-p1 or A8A55_1870-t41_1-p1
2. ATP maintenance requirement, EC 3.6.4.11, 3.6.3.27, 3.6.4.2, 3.6.3.15, 3.6.4.4, 3.6.3.12, 3.6.3.20, 3.6.4.9, 3.6.3.25, 3.6.3.28, 3.6.3.22, 3.6.3.5, 3.6.3.37, 3.6.3.50, 3.6.3.51, 3.6.3.6, 3.6.3.7, 3.6.4.12, 3.6.3.46, 3.6.4.3, 3.6.4.6, 3.6.3.1, 3.6.3.9, 3.6.3.19, 3.6.3.39, 3.6.3.54, 3.6.4.10, 3.6.1.3, 3.6.4.8, 3.6.3.38, 3.6.3.26, 3.6.3.3, 3.6.3.2, 3.6.3.23, 3.6.3.21, 3.6.3.29, 3.6.3.42, 3.6.3.17, 3.6.3.40, 3.6.3.32, 3.6.3.43, 3.6.3.47, 3.6.3.30, 3.6.3.31, 3.6.3.44, 3.6.3.4, 3.6.1.8, 3.6.3.48, 3.6.3.53, 3.6.4.1, 3.6.3.8, 3.6.4.5, 3.6.3.18, 3.6.3.24, 3.6.1.5, 3.6.3.36, 3.6.3.14, 3.6.3.34, 3.6.3.41, 3.6.3.35, 3.6.4.7, 3.6.3.33, 3.6.3.52, 3.6.4.13, 3.6.3.10, 3.6.3.11, 3.6.3.16, 3.6.1.15, 3.6.3.49
   ATP + H2O => ADP + H+ + Phosphate  (cytosol)

Folate Metabolism
1. Tetrahydrofolate aminomethyltransferase, EC 2.1.2.10
   H2O + 5,10-Methenyltetrahydrofolate => 5-Formyltetrahydrofolate + H+  (cytosol)
   Genes: A8A55_0868-t41_1-p1
2. Folate reductase, EC 1.5.1.3
   Folate + Nicotinamide adenine dinucleotide phosphate - reduced => 7,8-Dihydrofolate + Nicotinamide adenine dinucleotide phosphate  (cytosol)
   Genes: A8A55_0326-t41_1-p1

Histidine metabolism
1. HnRNP arginine N methyltransferase, EC 2.1.1.-
   S-Adenosyl-L-methionine + L-Histidine => N pai Methyl L histidine + S-Adenosyl-L-homocysteine + H+  (cytosol)
   Genes: A8A55_1391-t41_1-p1

Transport, Peroxisomal
1. H2O transport  peroxisomal
   H2O [cytosol] => H2O [compartment x]
   Genes: A8A55_1617-t41_1-p1

Aminosugar metabolism
1. UDP-N-acetylglucosamine 4-epimerase, EC 5.1.3.2, 5.1.3.7
   UDP-N-acetyl-D-glucosamine => UDP-N-acetyl-D-galactosamine  (cytosol)
   Genes: A8A55_0662-t41_1-p1

iron metabolism
1. Iron transporter
   Iron [extracellular space] => Iron [periplasm]
   Genes: A8A55_0870-t41_1-p1 or A8A55_2855-t41_1-p1

Fatty acid synthesis
1. C190cSN
   S-Adenosyl-L-methionine + Cis-octadec-11-enoyl-[acyl-carrier protein] (n-C18:1) => S-Adenosyl-L-homocysteine + 19 carbon cyclopropane-ACP + H+  (cytosol)
   Genes: A8A55_1391-t41_1-p1
2. Butyrate Coenzyme A Ligase
   ATP + Coenzyme A + Decanoate (n-C10:0) => AMP + Decanoyl-CoA (n-C10:0CoA) + Diphosphate  (cytosol)

ATP-driven transport
1. L-arginine transport via ABC system, EC 3.6.3.21
   L-Arginine [extracellular space] + ATP [cytosol] + H2O [cytosol] => ADP [cytosol] + L-Arginine [cytosol] + H+ [cytosol] + Phosphate [cytosol]
   Genes: A8A55_0024-t41_1-p1

Inositol Metabolism
1. Myo-inositol 1-phosphatase
   H2O + Phospho-di-myo-inositol 1,1' phosphate => Di-myo-inositol 1,1' phosphate + Phosphate  (cytosol)
   Genes: A8A55_0061-t41_1-p1

Transport, chloroplast
1. H2O transport, chloroplast
   H2O [cytosol] => H2O [chloroplast]
   Genes: A8A55_1617-t41_1-p1

Transport, mitochondria
1. Phosphate carrier, mitochondrial
   Phosphate [cytosol] => Phosphate [mitochondrion]
   Genes: A8A55_1539-t41_1-p1

Fatty Acid Degradation
1. Fatty acid  CoA ligase  octadecanoate, EC 6.2.1.3
   ATP + Coenzyme A + Octadecanoate (n-C18:0) => AMP + Diphosphate + Stearyl CoA n C180CoA  (cytosol)
   Genes: A8A55_0094-t41_1-p1
2. Fatty acid  CoA ligase  tetradecanoate
   ATP + Coenzyme A + Tetradecanoate (n-C14:0) => AMP + Diphosphate + Tetradecanoyl-CoA (n-C14:0CoA)  (cytosol)
   Genes: A8A55_0094-t41_1-p1

Pyruvate metabolism
1. Acetyl-CoA synthetase, EC 6.2.1.1
   Acetate + ATP + Coenzyme A => Acetyl-CoA + AMP + Diphosphate  (cytosol)
   Genes: A8A55_1865-t41_1-p1

Glutathione metabolism
1. Glutathione peridoxase, EC 1.11.1.9
   2 Reduced glutathione + Hydrogen peroxide => Oxidized glutathione + 2 H2O  (cytosol)
   Genes: (A8A55_2690-t41_1-p1 and A8A55_2690-t41_1-p1) or A8A55_2690-t41_1-p1

ROS Detoxification
1. Superoxide dismutase, EC 1.15.1.1
   2 H+ + 2 Superoxide anion => Hydrogen peroxide + O2  (cytosol)
   Genes: A8A55_0362-t41_1-p1

Cofactor and Prosthetic Group Metabolism
1. Hydrogen peroxide reductase (thioredoxin), EC 1.11.1.16
   Hydrogen peroxide + Reduced thioredoxin => 2 H2O + Oxidized thioredoxin  (cytosol)
   Genes: (A8A55_0301-t41_1-p1 and A8A55_0681-t41_1-p1) or A8A55_0301-t41_1-p1 or A8A55_2690-t41_1-p1

Arginine and proline metabolism
1. 2-keto-4-methylthiobutyrate transamination, EC 2.6.1.5, 2.6.1.57
   2-keto-4-methylthiobutyrate + L-Glutamate => 2-Oxoglutarate + L-Methionine  (cytosol)
   Genes: A8A55_0201-t41_1-p1

Riboflavin metabolism
1. 2 5 diamino 6 ribitylamino 4 3H  pyrimidinone 5  phosphate deaminase
   2 5 diamino 6 ribitylamino 4 3H pyrimidinone 5 phosphate + H2O + H+ => 5-Amino-6-(5'-phosphoribitylamino)uracil + Ammonium  (cytosol)
   Genes: A8A55_2537-t41_1-p1

Fatty acid biosynthesis
1. Fatty acid  CoA ligase  octadecynoate
   ATP + Coenzyme A + Octadecadienoate n C182 => AMP + Octadecynoyl CoA n C182CoA + Diphosphate  (cytosol)
   Genes: A8A55_0094-t41_1-p1

Transport, Mitochondrial
1. H2O transport  mitochondrial
   H2O [cytosol] => H2O [mitochondrion]
   Genes: A8A55_1617-t41_1-p1 (can also be spontaneous)

Pyrimidine metabolism
1. Nucleoside-triphosphatase (UTP), EC 3.6.1.39, 3.6.1.5, 3.6.1.15
   H2O + UTP => H+ + Phosphate + UDP  (cytosol)
   Genes: A8A55_1870-t41_1-p1
2. DTDP phosphohydrolase, EC 3.6.1.5
   DTDP + H2O => DTMP + H+ + Phosphate  (cytosol)
   Genes: A8A55_1870-t41_1-p1

Amino sugar and nucleotide sugar metabolism
1. L-glutamine:D-fructose-6-phosphate isomerase (deaminating), EC 2.6.1.16
   Beta-D-Fructose 6-phosphate + L-Glutamine => D-Glucosamine 6-phosphate + L-Glutamate  (cytosol)
   Genes: A8A55_1143-t41_1-p1

High-mannose type N-glycan biosynthesis
1. Mannosyl-oligosaccharide 1,2-alpha-mannosidase (asnglcnacglcnacman(man(manman)man)manmanman)
   Asn(-b1)GlcNAc(4-b1)GlcNAc(4-b1)Man[(6-a1)Man[(6-a1)Man(2-a1)Man](3-a1)Man(2-a1)Man](3-a1)Man(2-a1)Man(2-a1)Man + H2O => Asn(-b1)GlcNAc(4-b1)GlcNAc(4-b1)Man[(6-a1)Man[(6-a1)Man(2-a1)Man](3-a1)Man](3-a1)Man(2-a1)Man(2-a1)Man + D-Mannose  (cytosol)
   Genes: A8A55_2246-t41_1-p1

Starch and sucrose metabolism
1. ATP:D-fructose 6-phosphotransferase, EC 2.7.1.4, 2.7.1.1
   ATP + Beta-D-fructose => ADP + Beta-D-Fructose 6-phosphate + H+  (cytosol)
   Genes: A8A55_0440-t41_1-p1
2. Alpha,alpha-trehalase, EC 3.2.1.28
   H2O + Trehalose => 2 D-Glucose  (extracellular space)

Citric Acid Cycle
1. Malate dehydrogenase, EC 1.1.1.37, 1.1.1.299
   L-Malate + Nicotinamide adenine dinucleotide => H+ + Nicotinamide adenine dinucleotide - reduced + Oxaloacetate  (cytosol)
   Genes: A8A55_0145-t41_1-p1
2. Citrate synthase, EC 2.3.3.1, 2.3.3.16, 2.3.3.3
   Acetyl-CoA + H2O + Oxaloacetate => Citrate + Coenzyme A + H+  (cytosol)
   Genes: A8A55_0821-t41_1-p1

Glycine and Serine Metabolism
1. Glycine hydroxymethyltransferase, reversible, EC 2.1.2.1
   L-Serine + 5,6,7,8-Tetrahydrofolate => Glycine + H2O + 5,10-Methylenetetrahydrofolate  (cytosol)
   Genes: A8A55_0868-t41_1-p1

Methylglyoxal Metabolism
1. Hydroxyacylglutathione hydrolase, EC 3.1.2.6
   H2O + (R)-S-Lactoylglutathione => Reduced glutathione + H+ + D-Lactate  (cytosol)
   Genes: A8A55_0776-t41_1-p1

Other Amino Acid Metabolism
1. Glycylpeptide N tetradecanoyltransferase, EC 2.3.1.97
   Glycylpeptide + Tetradecanoyl-CoA (n-C14:0CoA) => Coenzyme A + N Tetradecanoylglycylpeptide  (cytosol)
   Genes: A8A55_0975-t41_1-p1

NAD Metabolism
1. Nicotinamide N methyltransferase, EC 2.1.1.1
   S-Adenosyl-L-methionine + Nicotinamide => 1 Methylnicotinamide + S-Adenosyl-L-homocysteine  (cytosol)
   Genes: A8A55_1708-t41_1-p1

TCA cycle
1. Pyruvate carboxylase, EC 6.4.1.1
   ATP + Bicarbonate + Pyruvate => ADP + H+ + Oxaloacetate + Phosphate  (cytosol)
   Genes: A8A55_2862-t41_1-p1

Lipopolysaccharide Biosynthesis / Recycling
1. Glucosyltransferase I LPS R1 core synthesis
   R1 glucosyl inner core oligosaccharide lipid A with laurate + UDPglucose => R1 glucosyl glucosyl inner core oligosaccharide lipid A with laurate + H+ + UDP  (cytosol)
   Genes: A8A55_1830-t41_1-p1
2. Glucosyltransferase I LPS R1 core synthesis
   R1 glucosyl inner core oligosaccharide lipid A + UDPglucose => R1 glucosyl glucosyl inner core oligosaccharide lipid A + H+ + UDP  (cytosol)
   Genes: A8A55_1830-t41_1-p1

Quinone Biosynthesis
1. HBZOPT6
   4-Hydroxybenzoate + All-trans-Octaprenyl diphosphate (5 repeating units) => 3 Hexaprenyl 4 hydroxybenzoate + Diphosphate  (cytosol)
   Genes: A8A55_0210-t41_1-p1

Nitrite metabolism
1. NTRARz
   Nitrate + Reduced thioredoxin => H2O + Nitrite + Oxidized thioredoxin  (cytosol)
   Genes: A8A55_0681-t41_1-p1

Lipid & Cell Wall Metabolism
1. AGAID
   N-Acetyl-D-glucosaminyl archaetidylinositol + H2O => Acetate + Glucosaminyl archaetidyl-myo-inositol  (cytosol)
   Genes: A8A55_0545-t41_1-p1

One carbon pool by folate
1. Folate reductase, EC 1.5.1.3
   Folate + H+ + Nicotinamide adenine dinucleotide phosphate - reduced => 7,8-Dihydrofolate + Nicotinamide adenine dinucleotide phosphate  (cytosol)
   Genes: A8A55_0867-t41_1-p1
2. Dihydrofolate reductase (NAD+), EC 1.5.1.3
   7,8-Dihydrofolate + H+ + Nicotinamide adenine dinucleotide - reduced => Nicotinamide adenine dinucleotide + 5,6,7,8-Tetrahydrofolate  (cytosol)
   Genes: A8A55_0867-t41_1-p1

Cell wall
1. Teichuronic acid  n45   unlinked  GalNAc GlcA repeated
   45 UDP N acetyl D galactosamine + 45 UDP-D-glucuronate => 45 H+ + Teichuronic acid GlcA GalNac 45 repeating unit + 45 UDP + 45 UMP  (cytosol)
   Genes: A8A55_1335-t41_1-p1 and A8A55_1830-t41_1-p1

Anaplerotic Reactions
1. Inorganic diphosphatase, EC 3.6.1.1
   H2O + Diphosphate => H+ + 2 Phosphate  (cytosol)
   Genes: A8A55_1064-t41_1-p1

Translation
1. Pseudouridylate synthase
   2 H+ + Alpha-D-Ribose 5-phosphate + Uracil => H2O + Pseudouridine 5 phosphate C9H11N2O9P  (cytosol)
   Genes: A8A55_2537-t41_1-p1

Thiamin Biosynthesis
1. THZSN
   L-Cysteine + 1-deoxy-D-xylulose + L-Tyrosine => 4-Hydroxy-benzyl alcohol + 4-Methyl-5-(2-hydroxyethyl)-thiazole + CO2 + H2O + H+ + Ammonium + Pyruvate  (cytosol)
   Genes: A8A55_0228-t41_1-p1

Transport, flagella
1. H2O periplasm transport
   H2O [cytosol] => H2O [compartment f]
   Genes: A8A55_1617-t41_1-p1

Cholesterol metabolism
1. 5alpha-cholest-7-en-3beta-ol delta7-delta8-isomerase, EC 5.3.3.5
   5alpha-cholest-8-en-3beta-ol => 5alpha-Cholest-7-en-3beta-ol  (cytosol)
   Genes: A8A55_1713-t41_1-p1
2. Delta8,24-cholestadien-3beta-ol delta7-delta8-isomerase, EC 5.3.3.5
   Zymosterol => 5alpha-Cholesta-7,24-dien-3beta-ol  (cytosol)
   Genes: A8A55_1713-t41_1-p1

Alternate Carbon, Butanediol Metabolism
1. Acetoin dehydrogenase
   R Acetoin + Coenzyme A + Nicotinamide adenine dinucleotide => Acetaldehyde + Acetyl-CoA + H+ + Nicotinamide adenine dinucleotide - reduced  (cytosol)
   Genes: A8A55_2139-t41_1-p1

Vitamins & Cofactor Biosynthesis
1. MDHi2, EC 1.1.1.37, 1.1.1.299
   H+ + Nicotinamide adenine dinucleotide - reduced + Oxaloacetate => L-Malate + Nicotinamide adenine dinucleotide  (cytosol)

Valine, leucine and isoleucine degradation
1. 3 hydroxyacyl CoA dehydrogenase  2 Methylacetoacetyl CoA, EC 1.1.1.178, 1.1.1.35
   (S)-3-Hydroxy-2-methylbutyryl-CoA + Nicotinamide adenine dinucleotide => 2-Methyl-3-acetoacetyl-CoA + H+ + Nicotinamide adenine dinucleotide - reduced  (cytosol)